O-Antigen nucleotide sugar biosynthesis - Elizabethkingia anophelis FMS-007
KEGG pathway emn00541
Organism: Elizabethkingia anophelis FMS-007 (Prokaryotes > Bacteria > Bacteroidota > Elizabethkingia)
The steps and any description are KEGG's general ones. This genome's genes are matched to them by orthology.
Class: Metabolism > Glycan biosynthesis and metabolism

## dTDP-L-Rha biosynthesis, Glc-1P => dTDP-L-Rha (module M00793, complete in this genome)
1) D-Glucose 1-phosphate => dTDP-glucose. dTTP + D-Glucose 1-phosphate <=> Diphosphate + dTDP-glucose (R02328, EC 2.7.7.24). Catalysed by glucose-1-phosphate thymidylyltransferase: M876_13580.
2) dTDP-glucose => dTDP-4-oxo-6-deoxy-D-glucose. dTDP-glucose <=> dTDP-4-oxo-6-deoxy-D-glucose + H2O (R06513, EC 4.2.1.46). Catalysed by dTDP-glucose 4,6-dehydratase: M876_13585.
3) dTDP-4-oxo-6-deoxy-D-glucose <=> dTDP-4-dehydro-beta-L-rhamnose (R06514, EC 5.1.3.13). Catalysed by dTDP-4-dehydrorhamnose 3,5-epimerase: M876_13590.
4) dTDP-4-dehydro-beta-L-rhamnose => dTDP-L-rhamnose. dTDP-L-rhamnose + NADP+ <=> dTDP-4-dehydro-beta-L-rhamnose + NADPH + H+ (R02777, EC 1.1.1.133). Catalysed by dTDP-4-dehydrorhamnose reductase: M876_16635, M876_18285.

## UDP-GalNAcA biosynthesis, UDP-GlcNAc => UDP-GalNAcA (module M01036, partly present)
1) UDP-N-acetyl-alpha-D-glucosamine => UDP-N-acetyl-2-amino-2-deoxy-D-glucuronate. UDP-N-acetyl-alpha-D-glucosamine + 2 NAD+ + H2O <=> UDP-N-acetyl-2-amino-2-deoxy-D-glucuronate + 2 NADH + 2 H+ (R00421, EC 1.1.1.136). Catalysed by UDP-N-acetyl-D-glucosamine/UDP-N-acetyl-D-galactosamine dehydrogenase: M876_11930.
2) UDP-N-acetyl-2-amino-2-deoxy-D-glucuronate <=> UDP-N-acetyl-D-galactosaminuronic acid. Reaction R08706. No gene is listed for this step.
3) From the substrate of step 1: UDP-N-acetyl-alpha-D-glucosamine => UDP-N-acetyl-D-galactosamine. Reaction R00418. No gene is listed for this step.
4) UDP-N-acetyl-D-galactosamine => UDP-N-acetyl-D-galactosaminuronic acid. UDP-N-acetyl-D-galactosamine + 2 NAD+ + H2O <=> UDP-N-acetyl-D-galactosaminuronic acid + 2 NADH + 2 H+ (R06894, EC 1.1.1.-). Catalysed by UDP-N-acetyl-D-glucosamine/UDP-N-acetyl-D-galactosamine dehydrogenase: M876_11930.

## Further reactions
  UDP-glucose => UDP-glucuronate. UDP-glucose + H2O + 2 NAD+ <=> UDP-glucuronate + 2 NADH + 2 H+ (R00286, EC 1.1.1.22). Catalysed by UDPglucose 6-dehydrogenase: M876_15820.
  UDP-2-acetamido-2-deoxy-alpha-D-ribo-hex-3-uluronate => UDP-2-acetamido-3-amino-2,3-dideoxy-alpha-D-glucuronate. UDP-2-acetamido-2-deoxy-alpha-D-ribo-hex-3-uluronate + L-Glutamate <=> UDP-2-acetamido-3-amino-2,3-dideoxy-alpha-D-glucuronate + 2-Oxoglutarate (R10141, EC 2.6.1.98). Catalysed by UDP-2-acetamido-2-deoxy-ribo-hexuluronate aminotransferase: M876_07080.
  D-Mannose 1-phosphate <=> GDP-mannose. GTP + D-Mannose 1-phosphate <=> Diphosphate + GDP-mannose (R00885, EC 2.7.7.13). Catalysed by mannose-1-phosphate guanylyltransferase: M876_17965.

## Other genes on the map
  M876_07085: UDP-galactose-4-epimerase [K01784; EC 5.1.3.2]
  M876_17545: epimerase [K08679; EC 5.1.3.6]
  M876_00995: phosphomannose isomerase [K01809; EC 5.3.1.8]
  M876_17315: phosphoglucosamine mutase [K01840; EC 5.4.2.8]

## Modules complete in this genome
  CMP-KDO biosynthesis, ribulose-5P => CMP-KDO (M00063)
  dTDP-L-Rha biosynthesis, Glc-1P => dTDP-L-Rha (M00793)
